ModelinRefCondition_mgdg181_c (bgoli/cbmpy-dev): Terpenoid backbone biosynthesis
Organism: an organism or community that the file does not name
3 reactions.
The model file names no subsystems; reactions are grouped by the subsystem or pathway that their identifiers have in BiGG, VMH, KEGG or MetaCyc, so a group may be only a fragment of its pathway.

1. 2C-methyl-D-erythritol 2,4 cyclodiphosphate dehydratase (MECDPDH_syn)
   NADPH + 2-C-methyl-D-erythritol 2,4-cyclodiphosphate -> H2O + NADP+ + 1-hydroxy-2-methyl-2-(E)-butenyl 4-diphosphate  (cytosol)

2. 1-hydroxy-2-methyl-2-(E)-butenyl 4-diphosphate reductase (ipdp) (IPDPS_syn), EC 1.17.1.2
   H+ + NADPH + 1-hydroxy-2-methyl-2-(E)-butenyl 4-diphosphate -> H2O + NADP+ + Isopentenyl diphosphate  (cytosol)

3. 1-hydroxy-2-methyl-2-(E)-butenyl 4-diphosphate reductase (dmpp) (DMPPS_syn), EC 1.17.1.2
   H+ + NADPH + 1-hydroxy-2-methyl-2-(E)-butenyl 4-diphosphate -> H2O + NADP+ + Dimethylallyl diphosphate  (cytosol)